One subsystem of Path2Models BMID000000142281, a genome-scale metabolic model of Burkholderia cepacia GG4: 8 reactions and 10 genes.
The model assigns no subsystems; reactions are grouped by the KEGG pathway of their KEGG reaction, so a group may be only a fragment of its pathway. Arrows are two-way because the pipeline did not curate directions.

reaction | equation | compartment | EC | gene rule | PMID
ATP:(R)-glycerate 3-phosphotransferase | H(+) + 3-phospho-D-glycerate + ADP ⇌ D-glycerate + ATP | intracellular | 2.7.1.31 | GEM_1500 | -
D-Glyceraldehyde:NAD+ oxidoreductase | H2O + D-glyceraldehyde + NAD(+) ⇌ 2 H(+) + NADH(2-) + D-glycerate | intracellular | 1.2.1.3 | GEM_0125 or GEM_1012 or GEM_3210 | -
acyl-CoA:1-acyl-sn-glycerol-3-phosphate 2-O-acyltransferase | a 1,2-diacylglycerol-3-phosphate + CoA ⇌ 1-acyl-sn-glycerol 3-phosphate + acyl-CoA | intracellular | 2.3.1.51 | GEM_0742 or GEM_2657 | -
acyl-CoA:sn-glycerol-3-phosphate 1-O-acyltransferase | CoA + 1-acyl-sn-glycerol 3-phosphate ⇌ acyl-CoA + sn-glycerol 3-phosphate(2-) | intracellular | 2.3.1.15 | GEM_0873 or GEM_2399 | -
ATP:glycerol 3-phosphotransferase | H(+) + sn-glycerol 3-phosphate(2-) + ADP ⇌ ATP + alditol | intracellular | 2.7.1.30 | GEM_0759 | -
sn-glycerol-3-phosphate phosphohydrolase | H2O + sn-glycerol 3-phosphate(2-) ⇌ alditol + phosphate | intracellular | 3.1.3.21 | GEM_0759 | -
ATP:1,2-diacylglycerol 3-phosphotransferase | H(+) + a 1,2-diacylglycerol-3-phosphate + ADP ⇌ ATP + 1,2-diacyl-sn-glycerol | intracellular | 2.7.1.107 | GEM_1139 | -
1,2-diacyl-sn-glycerol 3-phosphate phosphohydrolase | 1,2-diacyl-sn-glycerol + phosphate ⇌ a 1,2-diacylglycerol-3-phosphate + H2O | intracellular | 3.1.3.4, 3.1.3.81 | GEM_1139 | -

Subsystem: Glycerolipid metabolism